indole-3-acetate inactivation V in an organism or community that the file does not name
Subsystem of metaCycRxns (SysBioChalmers/RAVEN), a genome-scale metabolic model of an organism or community that the file does not name. It holds 4 reactions.

- ATP + Indoleacetate + L-Phenylalanine -> AMP + (indol-3-yl)acetyl-L-phenylalanine + PPi + H+. RXN-9084, no gene assigned. PMID 17548096.
- (indol-3-yl)acetyl-L-phenylalanine -> (6-hydroxy-indol-3-yl)acetyl-L-phenylalanine. RXN-9080, no gene assigned. PMID 17548096.
- ATP + Indoleacetate + L-Valine -> AMP + (indol-3-yl)acetyl-L-valine + PPi + H+. RXN-9083, no gene assigned. PMID 17548096.
- (indol-3-yl)acetyl-L-valine -> (6-hydroxy-indol-3-yl)acetyl-L-valine. RXN-9079, no gene assigned. PMID 17548096.